One subsystem of AGORA2 Escherichia coli 2866350, a genome-scale metabolic model of Escherichia coli 2866350, version 2.01: 35 reactions and 69 genes.

1. L-Citramalyl-CoA hydro-lyase
   (3S)-citramalyl-CoA(5-) ⇌ H2O + itaconyl-CoA(5-)  (cytosol)
   Genes: EC2866350_RS21775

2. aldehyde dehydrogenase (aminoacetaldehyde, nad[c]), EC 1.2.1.3
   Aminoacetaldehyde + H2O + NAD+ ⇌ Glycine + 2 H+ + NADH  (cytosol)
   Genes: WP_001075700.1 or WP_000183978.1 or WP_000115948.1 or WP_000153502.1

3. (R)-Acetoin racemase
   (R)-Acetoin ⇌ (S)-Acetoin  (cytosol)
   Genes: EC2866350_RS20245 or WP_000816280.1

4. 2-Oxogluterate synthase, EC 1.2.4.2, 1.8.1.4, 2.3.1.61
   CO2 + NADH + Succinyl-CoA → 2-Oxoglutarate + CoA + NAD+  (cytosol)
   Genes: EC2866350_RS04990 or EC2866350_RS04995

5. alcohol dehydrogenase (glycerol), EC 1.1.1.1
   D-Glyceraldehyde + H+ + NADH ⇌ Glycerol + NAD+  (cytosol)
   Genes: (EC2866350_RS09665 or WP_000737335.1 or WP_001355796.1 or EC2866350_RS08425 or EC2866350_RS03120 or EC2866350_RS24945 or WP_001443420.1 or EC2866350_RS21195) or WP_001058807.1

6. Alcohol Dehydrogenase (L-Lactaldehyde), EC 1.1.1.21, 1.1.1.6
   (S)-lactaldehyde + NAD+ → H+ + methylglyoxal + NADH  (cytosol)
   Genes: WP_001058807.1

7. Lactoylglutathione Lyase, EC 4.4.1.5
   Reduced glutathione + methylglyoxal → (R)-S-lactoylglutathionate(1-)  (cytosol)
   Genes: WP_001237796.1 or EC2866350_RS10720

8. Hydroxyacylglutathione Hydrolase, EC 3.1.2.6
   H2O + (R)-S-lactoylglutathionate(1-) → Reduced glutathione + H+ + D-lactate  (cytosol)
   Genes: EC2866350_RS02515 or WP_001052707.1

9. D-Lactate dehydrogenase irreversible, EC 1.1.2.4, 1.1.2.5
   2 Ferricytochrome c + D-lactate → 2 Ferrocytochrome C + 2 H+ + Pyruvate  (cytosol)
   Genes: EC2866350_RS13300 or WP_000097369.1 or EC2866350_RS09165

10. 2-aceto-2-hydroxybutanoate synthase, EC 2.2.1.6
   2-Oxobutanoate + H+ + Pyruvate → (S)-2-Aceto-2-hydroxybutanoate + CO2  (cytosol)
   Genes: WP_000754468.1 or WP_000168480.1

11. 4-hydroxy-2-oxohexanoate pyruvate-lyase (propanal-forming)
   Propanal + Pyruvate ⇌ 4-Hydroxy-2-oxohexanoate  (cytosol)
   Genes: EC2866350_RS03245 or WP_001013499.1

12. D-Lactate Dehydrogenase, EC 1.1.1.28
   D-lactate + NAD+ ⇌ H+ + NADH + Pyruvate  (cytosol)
   Genes: (EC2866350_RS13300 or EC2866350_RS09165 or WP_000097369.1) or (EC2866350_RS09165 or WP_000097369.1 or EC2866350_RS13300)

13. pyruvate formate lyase, EC 2.3.1.54
   CoA + Pyruvate → Acetyl-CoA + Formate  (cytosol)
   Genes: (EC2866350_RS18950 or EC2866350_RS23200 or EC2866350_RS06005) or (EC2866350_RS06410 or EC2866350_RS23205 or EC2866350_RS06010)

14. acetaldehyde dehydrogenase (acetylating), EC 1.2.1.10
   Acetaldehyde + CoA + NAD+ ⇌ Acetyl-CoA + H+ + NADH  (cytosol)
   Genes: EC2866350_RS14650 or EC2866350_RS08425 or WP_000044314.1

15. Acetyl-CoA:carbon-dioxide ligase (ADP-forming), EC 6.4.1.2
   Acetyl-CoA + Carboxybiotin-carboxyl-carrier protein → Holocarboxylase (biotin covalent bound to Lys residue of apoC) + Malonyl-CoA  (cytosol)
   Genes: EC2866350_RS02330 and EC2866350_RS14195

16. Pyruvate-flavodoxin oxidoreductase (EC 1.2.7.-), EC 1.2.7.1
   Acetyl-CoA + CO2 + Reduced ferredoxin ⇌ CoA + Oxidized ferredoxin + H+ + Pyruvate  (cytosol)
   Genes: EC2866350_RS09150

17. pyruvate oxidase, EC 1.2.2.2
   H2O + Pyruvate + Ubiquinone-8 → Acetate + CO2 + Ubiquinol-8  (cytosol)
   Genes: EC2866350_RS06250

18. acetate kinase, EC 2.7.2.1
   Acetate + ATP ⇌ Acetyl phosphate + ADP  (cytosol)
   Genes: (EC2866350_RS14095 or WP_000095707.1 or EC2866350_RS18955) or EC2866350_RS18955

19. acylphosphatase (2), EC 3.6.1.7
   Acetyl phosphate + H2O → Acetate + H+ + phosphate  (cytosol)
   Genes: EC2866350_RS06755

20. Pyrophosphate:acetate phosphotransferase
   Acetate + Diphosphate → Acetyl phosphate + phosphate  (cytosol)
   Genes: EC2866350_RS03085 or EC2866350_RS04085 or WP_000661649.1 or WP_000855388.1

21. phosphotransacetylase, EC 2.3.1.8
   Acetyl-CoA + phosphate ⇌ Acetyl phosphate + CoA  (cytosol)
   Genes: EC2866350_RS14100 or WP_000086722.1

22. pyruvate oxidase, EC 1.2.3.3
   H+ + O2 + phosphate + Pyruvate → Acetyl phosphate + CO2 + Hydrogen peroxide  (cytosol)
   Genes: WP_000815352.1

23. Formate-hydrogen lyase, EC 1.2.1.2, 1.12.1.2
   Formate + H+ → CO2 + Hydrogen  (cytosol)

24. D-lactate dehydrogenase, EC 1.1.2.4
   D-lactate + Ubiquinone-8 → Pyruvate + Ubiquinol-8  (cytosol)
   Genes: EC2866350_RS13300 or WP_000097369.1 or EC2866350_RS09165

25. Lactaldehyde Dehydrogenase, EC 1.2.1.22
   H2O + (S)-lactaldehyde + NAD+ → 2 H+ + L-lactate + NADH  (cytosol)
   Genes: EC2866350_RS21190 or EC2866350_RS09315

26. S lactate acetaldehyde lyase formate forming
   L-lactate → Acetaldehyde + Formate  (cytosol)
   Genes: EC2866350_RS25755

27. L-Lactate dehydrogenase, irreversible
   2 Ferricytochrome c + L-lactate → 2 Ferrocytochrome C + 2 H+ + Pyruvate  (cytosol)
   Genes: EC2866350_RS21315

28. L-Lactate dehydrogenase (ubiquinone), EC 1.1.2.3
   L-lactate + Ubiquinone-8 → Pyruvate + Ubiquinol-8  (cytosol)
   Genes: EC2866350_RS21315

29. L-Lactate dehydrogenase (menaquinone), EC 1.1.2.3
   L-lactate + Menaquinone 8 → Menaquinol 8 + Pyruvate  (cytosol)
   Genes: EC2866350_RS21315

30. Lactaldehyde reductase (glycolaldehyde)
   glycolaldehyde + H+ + NADH ⇌ 1,2-Ethanediol + NAD+  (cytosol)
   Genes: WP_000013588.1 or EC2866350_RS16755

31. Malic Enzyme (NADP), EC 1.1.1.40
   L-malate + NADP+ → CO2 + NADPH + Pyruvate  (cytosol)
   Genes: WP_000342642.1 or EC2866350_RS14690

32. Dihydroxyacetone phosphotransferase, EC 2.7.1.121
   glycerone + Phosphoenolpyruvate → Dihydroxyacetone phosphate + Pyruvate  (cytosol)
   Genes: EC2866350_RS08210 or EC2866350_RS08210 or EC2866350_RS08210 or EC2866350_RS08215 or EC2866350_RS08210 or EC2866350_RS08220

33. Methylglyoxal Synthase, EC 4.2.3.3
   Dihydroxyacetone phosphate → methylglyoxal + phosphate  (cytosol)
   Genes: WP_000424181.1 or EC2866350_RS06725

34. phosphoenolpyruvate carboxylase, EC 4.1.1.31
   CO2 + H2O + Phosphoenolpyruvate → H+ + Oxaloacetate + phosphate  (cytosol)
   Genes: WP_001005579.1 or EC2866350_RS23225

35. Pyrophosphate:oxaloacetate carboxy-lyase (transphosphorylating)
   Oxaloacetate + Diphosphate → CO2 + Phosphoenolpyruvate + phosphate  (cytosol)
   Genes: EC2866350_RS17430 or WP_000122080.1

Genes: EC2866350_RS21775, WP_001075700.1, WP_000183978.1, WP_000115948.1, WP_000153502.1, EC2866350_RS14650, EC2866350_RS08425, WP_000044314.1, EC2866350_RS02330, EC2866350_RS14195, WP_000754468.1, WP_000168480.1, EC2866350_RS14095, WP_000095707.1, EC2866350_RS18955, EC2866350_RS20245, WP_000816280.1, EC2866350_RS06755, EC2866350_RS04990, EC2866350_RS04995, EC2866350_RS09665, WP_000737335.1, WP_001355796.1, EC2866350_RS03120, EC2866350_RS24945, WP_001443420.1, EC2866350_RS21195, WP_001058807.1, EC2866350_RS08210, EC2866350_RS08215, EC2866350_RS08220, EC2866350_RS13300, WP_000097369.1, EC2866350_RS09165, EC2866350_RS02515, WP_001052707.1, EC2866350_RS03245, WP_001013499.1, EC2866350_RS25755, EC2866350_RS21190, EC2866350_RS09315, WP_000013588.1, EC2866350_RS16755, WP_001237796.1, EC2866350_RS10720, EC2866350_RS21315, WP_000342642.1, EC2866350_RS14690, WP_000424181.1, EC2866350_RS06725, EC2866350_RS18950, EC2866350_RS23200, EC2866350_RS06005, EC2866350_RS06410, EC2866350_RS23205, EC2866350_RS06010, EC2866350_RS09150, EC2866350_RS06250, WP_001005579.1, EC2866350_RS23225, EC2866350_RS03085, EC2866350_RS04085, WP_000661649.1, WP_000855388.1, EC2866350_RS17430, WP_000122080.1, EC2866350_RS14100, WP_000086722.1, WP_000815352.1

Subsystem: Pyruvate metabolism